Fatty Acid Degradation in Lactobacillus jensenii 1153
Subsystem of Lactobacillus jensenii 1153 (Tjmoutinho/Lactobacillus), a genome-scale metabolic model of Lactobacillus jensenii 1153. It holds 3 reactions and 5 genes.
The model file names no subsystems; reactions are grouped by the subsystem or pathway that their identifiers have in BiGG, VMH, KEGG or MetaCyc, so a group may be only a fragment of its pathway.

- NAD + (S)-3-Hydroxybutyryl-CoA <=> NADH + H+ + Acetoacetyl-CoA in the cytosol. (S)-3-Hydroxybutanoyl-CoA:NAD+ oxidoreductase (EC 1.1.1.211, 1.1.1.35), encoded by 440497_._10_._peg_._245 or 440497_._10_._peg_._245.
- 2 Acetyl-CoA <=> CoA + Acetoacetyl-CoA in the cytosol. Acetyl-CoA:acetyl-CoA C-acetyltransferase (EC 2.3.1.9), encoded by 440497_._10_._peg_._1142 or 440497_._10_._peg_._1142.
- NAD + 1-Alcohol <=> NADH + H+ + RCHO in the cytosol. primary_alcohol:NAD+ oxidoreductase (EC 1.1.1.1, 1.1.1.71), encoded by 440497_._10_._peg_._1475 or 440497_._10_._peg_._1571 or 440497_._10_._peg_._1573.

Genes: 440497_._10_._peg_._245, 440497_._10_._peg_._1142, 440497_._10_._peg_._1475, 440497_._10_._peg_._1571, 440497_._10_._peg_._1573